SRR9206431.asm1 (Gibbons-Lab/2021_microbiome_course_data): Cofactor and Prosthetic Group Metabolism
Organism: an organism or community that the file does not name
22 reactions and 27 genes.
The model file names no subsystems; reactions are grouped by the subsystem or pathway that their identifiers have in BiGG, VMH, KEGG or MetaCyc, so a group may be only a fragment of its pathway.

- 2-Amino-4-hydroxy-6-(erythro-1,2,3-trihydroxypropyl)dihydropteridine triphosphate + 3 H2O -> Dihydroneopterin + 2 H+ + 3 Phosphate in the cytosol. Alkaline phosphatase (Dihydroneopterin), encoded by k141_64_50.
- ATP + Dephospho-CoA -> ADP + CoA + H+ in the cytosol. Dephospho-CoA kinase, encoded by k141_62_102.
- GTP + 3 H2O -> 2 5 Diamino 6 hydroxy 4 5 phosphoribosylamino pyrimidine + Formate + 2 H+ + Diphosphate in the cytosol. GTP cyclohydrolase II, encoded by k141_106_76.
- ATP + GTP -> AMP + Guanosine 3'-diphosphate 5'-triphosphate + H+ in the cytosol. ATP:GTP 3'-diphosphotransferase (EC 2.7.6.5), encoded by k141_22_160.
- 6-hydroxymethyl dihydropterin + ATP -> 6-hydroxymethyl-dihydropterin pyrophosphate + AMP + H+ in the cytosol. 6-hydroxymethyl-dihydropterin pyrophosphokinase, encoded by k141_79_171.
- ATP + H+ + Lipoate -> Lipoyl-AMP + Diphosphate in the cytosol. Lipoate-ATP adenylate transferase, encoded by k141_66_85.
- H2O + NMN -> Phosphate + N Ribosylnicotinamide in the cytosol. Nicotinamide ribonucleotide phosphohydrolase, encoded by k141_105_76.
- Phosphate + N Ribosylnicotinamide <-> Nicotinamide + Alpha-D-Ribose 1-phosphate + H+ in the cytosol. Purine-nucleoside phosphorylase, encoded by k141_62_72.
- Nicotinate D-ribonucleoside + Phosphate <-> Nicotinate + Alpha-D-Ribose 1-phosphate + H+ in the cytosol. Nucleotide phosphatase, encoded by k141_62_72.
- Beta-Alanine + ATP + (R)-Pantoate -> AMP + (R)-Pantothenate + Diphosphate + H+ in the cytosol. Pantothenate synthase, encoded by k141_41_39.
- D-4'-Phosphopantothenate + CTP + L-Cysteine -> N-((R)-4-Phosphopantothenoyl)-L-cysteine + CMP + Diphosphate + H+ in the cytosol. Phosphopantothenate-cysteine ligase, encoded by k141_30_32.
- ATP + Pyridoxal -> ADP + Pyridoxal 5'-phosphate + H+ in the cytosol. Pyridoxal kinase, encoded by k141_46_84.
- ATP + Riboflavin C17H20N4O6 -> ADP + FMN C17H19N4O9P + H+ in the cytosol. Riboflavin kinase, encoded by k141_105_42.
- ATP + FMN C17H19N4O9P + H+ -> FAD + Diphosphate in the cytosol. FMN adenylyltransferase, encoded by k141_105_42.
- 4-(1-D-Ribitylamino)-5-aminouracil + 3,4-dihydroxy-2-butanone 4-phosphate -> 6,7-Dimethyl-8-(1-D-ribityl)lumazine + 2 H2O + Phosphate in the cytosol. Riboflavin synthase, encoded by k141_41_9.
- Fe2+ + Staphyloferrin A <-> Iron bound extracellular staphyloferrin A in the extracellular space. Staphyloferrin A Mediated Iron Acquisition, encoded by k141_58_29.
- Fe2+ + Staphyloferrin B <-> Iron bound extracellular staphyloferrin B in the extracellular space. Staphyloferrin B Mediated Iron Acquisition, encoded by k141_58_29.
- 2 Superoxide anion + 2 H+ -> Hydrogen peroxide + O2 in the cytosol. Superoxide dismutase, encoded by k141_60_32.
- Hydrogen peroxide + Reduced thioredoxin -> 2 H2O + Oxidized thioredoxin in the cytosol. Hydrogen peroxide reductase (thioredoxin) (EC 1.11.1.15, 1.11.1.16), encoded by k141_12_12 or k141_18_34 or k141_22_136 or k141_38_62 or k141_70_85 or k141_81_24 or (k141_18_34 and k141_22_136) or (k141_18_34 and k141_81_24) or (k141_22_136 and k141_38_62) or (k141_38_62 and k141_62_112) or (k141_62_112 and k141_70_85) or (k141_18_33 and k141_18_34 and k141_70_85) or (k141_18_34 and k141_22_136 and k141_38_62).
- GcvH N6-(lipoyl)lysine + Glycine + H+ -> CO2 + S-Aminomethyldihydrolipoylprotein (gcvH) in the cytosol. Glycine-cleavage complex, encoded by k141_105_54 and k141_110_105.
- S-Aminomethyldihydrolipoylprotein (gcvH) + 5,6,7,8-Tetrahydrofolate -> Dihydrolipolprotein (gcvH) + 5,10-Methylenetetrahydrofolate + Ammonium in the cytosol. Glycine cleavage complex, encoded by k141_105_54 and k141_62_91.
- Dihydrolipolprotein (gcvH) + NAD+ <-> GcvH N6-(lipoyl)lysine + H+ + NADH in the cytosol. Glycine-cleavage complex, encoded by k141_105_54 and k141_113_222.

Genes: k141_64_50, k141_62_102, k141_105_42, k141_105_54, k141_110_105, k141_62_91, k141_113_222, k141_106_76, k141_22_160, k141_79_171, k141_66_85, k141_105_76, k141_62_72, k141_41_39, k141_30_32, k141_46_84, k141_41_9, k141_58_29, k141_60_32, k141_12_12, k141_18_34, k141_22_136, k141_38_62, k141_70_85, k141_81_24, k141_62_112, k141_18_33